Generated by homology with MetaCyc database (JunGeng/Microbiota-D3): acetyl-CoA fermentation to butanoate II
Organism: Acidaminococcus fermentans DSM 20731
3 reactions and 6 genes.

1. butyryl-CoA dehydrogenase;butanoyl-CoA dehydrogenase (BUTYRYL-COA-DEHYDROGENASE-RXN), EC 1.3.8.1
   butanoyl-CoA + ETF-Oxidized + H+ ⇌ crotonyl-CoA + ETF-Reduced  (system)
   Genes: ACFER_RS07520 [WP_012938821.1] or ACFER_RS11860 [WP_012938917.1] or ACFER_RS08065 [WP_012938924.1]
   Evidence: PMID 13130521, 13319294, 13130522, 7601336

2. acetate CoA-transferase (R11-RXN), EC 2.8.3.1, 2.8.3.8
   acetate + butanoyl-CoA ⇌ acetyl-CoA + butanoate  (system)
   Genes: ACFER_RS00445 [WP_012937480.1]

3. acetyl-CoA C-acetyltransferase;acetoacetyl-CoA thiolase;acetyl-CoA acetyltransferase;acetoacetyl-CoA beta-ketothiolase (ACETYL-COA-ACETYLTRANSFER-RXN), EC 2.3.1.9
   2 acetyl-CoA ⇌ acetoacetyl-CoA + CoA  (system)
   Genes: ACFER_RS01975 [WP_012937771.1] or ACFER_RS07525 [WP_012938822.1]

Genes: ACFER_RS01975, ACFER_RS07525, ACFER_RS07520, ACFER_RS11860, ACFER_RS08065, ACFER_RS00445